Carbon fixation in photosynthetic organisms in an organism or community that the file does not name
Subsystem of draft (Fxe/biomodels), a genome-scale metabolic model of an organism or community that the file does not name. It holds 10 reactions.

1. 3-phospho-D-glycerate carboxy-lyase (R00024), EC 4.1.1.39
   H2O + CO2 + D-Ribulose 1_5-bisphosphate -> 2 3-Phospho-D-glycerate  (carboxysome)

2. Carbonic anhydrase (R00132), EC 4.2.1.1
   H+ car + HCO3- -> H2O + CO2  (carboxysome)

3. D-Fructose-1,6-bisphosphate 1-phosphohydrolase (R00762), EC 3.1.3.11, 3.1.3.37, 4.1.2.13
   H2O + D-Fructose 1_6-bisphosphate -> Orthophosphate + D-Fructose 6-phosphate  (cytoplasm)

4. D-Fructose 6-phosphate:D-glyceraldehyde-3-phosphate glycolaldehyde transferase (R01067), EC 2.2.1.1
   D-Fructose 6-phosphate + D-Glyceraldehyde 3-phosphate <-> D-Xylulose 5-phosphate + D-Erythrose 4-phosphate  (cytoplasm)

5. sedoheptulose 1,7-bisphosphate D-glyceraldehyde-3-phosphate-lyase (R01829), EC 4.1.2.13
   Sedoheptulose 1_7-bisphosphate <-> Glycerone phosphate + D-Erythrose 4-phosphate  (cytoplasm)

6. D-Ribulose-5-phosphate 3-epimerase (R01529), EC 5.1.3.1
   D-Ribulose 5-phosphate <-> D-Xylulose 5-phosphate  (cytoplasm)

7. sedoheptulose-7-phosphate:D-glyceraldehyde-3-phosphate glycolaldehyde transferase (R01641), EC 2.2.1.1
   D-Glyceraldehyde 3-phosphate + Sedoheptulose 7-phosphate <-> D-Ribose 5-phosphate + D-Xylulose 5-phosphate  (cytoplasm)

8. D-ribose-5-phosphate aldose-ketose-isomerase (R01056), EC 5.3.1.6
   D-Ribose 5-phosphate <-> D-Ribulose 5-phosphate  (cytoplasm)

9. ATP:D-ribulose-5-phosphate 1-phosphotransferase (R01523), EC 2.7.1.19
   ATP + D-Ribulose 5-phosphate <-> ADP + D-Ribulose 1_5-bisphosphate  (cytoplasm)

10. Sedoheptulose 1,7-bisphosphate 1-phosphohydrolase (R01845), EC 3.1.3.11, 3.1.3.37
   H2O + Sedoheptulose 1_7-bisphosphate -> Orthophosphate + Sedoheptulose 7-phosphate  (cytoplasm)